Skeletal Muscle ['T3(81374)'] (ACabbia/tissueModels-distance): PHOSPHATIDYLINOSITOL PHOSPHATE METABOLISM
Organism: an organism or community that the file does not name
12 reactions and 12 genes.
The model file names no subsystems; reactions are grouped by the subsystem or pathway that their identifiers have in BiGG, VMH, KEGG or MetaCyc, so a group may be only a fragment of its pathway.

reaction | equation | compartment | EC | gene rule | PMID
RE1447 | water + 1-phosphatidyl-1D-myo-inositol 4,5-bisphosphate <=> 5 proton + 1-phosphatidyl-1D-myo-inositol 5-phosphate(3-) + hydrogenphosphate | nucleus | 3.1.3.66, 3.1.3.78 | - | -
RE1448 | water + 1-phosphatidyl-1D-myo-inositol 5-phosphate(3-) <=> 1-phosphatidyl-1D-myo-inositol(1-) + hydrogenphosphate | nucleus | - | - | -
RE2972 | ATP(4-) + 4 proton + 1-phosphatidyl-1D-myo-inositol 5-phosphate(3-) => ADP(3-) + 1-phosphatidyl-1D-myo-inositol 4,5-bisphosphate | Golgi apparatus | 2.7.1.149 | HGNC:8983 or HGNC:8984 | -
RE2973 | ATP(4-) + 1-phosphatidyl-1D-myo-inositol 5-phosphate(3-) => ADP(3-) + proton + 1-phosphatidyl-1D-myo-inositol 3,5-bisphosphate(5-) | Golgi apparatus | - | HGNC:8971 or HGNC:8972 or HGNC:8973 | -
RE1957 | ATP(4-) + 1-phosphatidyl-1D-myo-inositol 3,5-bisphosphate(5-) => ADP(3-) + proton + 1-phosphatidyl-1D-myo-inositol 3,4,5-trisphosphate(7-) | Golgi apparatus | - | HGNC:8994 or HGNC:8995 or HGNC:8996 | -
RE2974 | ATP(4-) + 1-phosphatidyl-1D-myo-inositol 3-phosphate(3-) => ADP(3-) + proton + 1-phosphatidyl-1D-myo-inositol 3,5-bisphosphate(5-) | Golgi apparatus | 2.7.1.150 | HGNC:8994 or HGNC:8995 or HGNC:8996 | -
RE3270 | water + 1-phosphatidyl-1D-myo-inositol 3-phosphate(3-) <=> 1-phosphatidyl-1D-myo-inositol(1-) + hydrogenphosphate | cytoplasm | - | - | -
RE3273 | water + 1-phosphatidyl-1D-myo-inositol(1-) <=> proton + myo-inositol + phosphatidate(2-) | cytoplasm | - | HGNC:9068 | -
RE1447 | water + 1-phosphatidyl-1D-myo-inositol 4,5-bisphosphate <=> 5 proton + 1-phosphatidyl-1D-myo-inositol 5-phosphate(3-) + hydrogenphosphate | mitochondrion | 3.1.3.66, 3.1.3.78 | - | -
RE2972 | ATP(4-) + 4 proton + 1-phosphatidyl-1D-myo-inositol 5-phosphate(3-) => ADP(3-) + 1-phosphatidyl-1D-myo-inositol 4,5-bisphosphate | mitochondrion | 2.7.1.149 | HGNC:8983 or HGNC:8984 | -
RE1957 | ATP(4-) + 1-phosphatidyl-1D-myo-inositol 3,5-bisphosphate(5-) => ADP(3-) + proton + 1-phosphatidyl-1D-myo-inositol 3,4,5-trisphosphate(7-) | endoplasmic reticulum | - | HGNC:23786 or HGNC:8997 or HGNC:8998 | -
RE3268 | water + 1-phosphatidyl-1D-myo-inositol 3,4,5-trisphosphate(7-) <=> 1-phosphatidyl-1D-myo-inositol 3,5-bisphosphate(5-) + hydrogenphosphate | endoplasmic reticulum | - | - | -

Genes: HGNC:8994, HGNC:8995, HGNC:8996, HGNC:23786, HGNC:8997, HGNC:8998, HGNC:8983, HGNC:8984, HGNC:8971, HGNC:8972, HGNC:8973, HGNC:9068